Butanoate metabolism in an organism or community that the file does not name
Subsystem of model_Cauris2020 (icakin/Candidas), a genome-scale metabolic model of an organism or community that the file does not name. It holds 10 reactions and 15 genes.

1. FADH2 + Crotonoyl-CoA => Butanoyl-CoA + FAD (R01175__cyto), EC 1.3.8.1, 1.3.8.7, 1.3.3.6
   C00877_Crotonoyl-CoA + C01352_FADH2 => C00136_Butanoyl-CoA + C00016_FAD  (cytoplasmic)
   Genes: XP_025334709.1 or XP_025338244.1 or XP_025338245.1

2. 2-Hydroxyglutarate + FAD <=> 2-Oxoglutarate + FADH2 (R03534__mito), EC 1.1.99.2
   C00016_FAD + C02630_2-Hydroxyglutarate <=> C01352_FADH2 + C00026_2-Oxoglutarate  (mitochondria)
   Genes: XP_025339396.1

3. 2 Acetyl-CoA => CoA + Acetoacetyl-CoA (R00238__cyto), EC 2.3.1.9, 2.3.1.16
   2 C00024_Acetyl-CoA => C00010_CoA + C00332_Acetoacetyl-CoA  (cytoplasmic)
   Genes: XP_025334812.1 or XP_025336658.1

4. Acetyl-CoA + H2O + Acetoacetyl-CoA => (S)-3-Hydroxy-3-methylglutaryl-CoA + CoA (R01978__cyto), EC 2.3.3.10
   C00024_Acetyl-CoA + C00332_Acetoacetyl-CoA + C00001 => C00356_(S)-3-Hydroxy-3-methylglutaryl-CoA + C00010_CoA  (cytoplasmic)
   Genes: XP_025337941.1

5. 2 Pyruvate => CO2 + (S)-2-Acetolactate (R00226__cyto), EC 2.2.1.6
   2 C00022_Pyruvate => C06010_(S)-2-Acetolactate + C00011  (cytoplasmic)
   Genes: XP_025338499.1 or XP_025339501.1

6. 4-Aminobutanoate + Pyruvate <=> Succinate semialdehyde + L-Alanine (R10178__cyto), EC 2.6.1.96
   C00334_4-Aminobutanoate + C00022_Pyruvate <=> C00232_Succinate semialdehyde + C00041_L-Alanine  (cytoplasmic)

7. Succinate semialdehyde + NADP+ + H2O => Succinate + NADPH + H+ (R00714__cyto), EC 1.2.1.79, 1.2.1.16
   C00232_Succinate semialdehyde + C00006_NADP+ + C00001 => C00005_NADPH + C00042_Succinate + C00080_H+  (cytoplasmic)
   Genes: XP_025335906.1 or XP_025338598.1

8. 4-Aminobutanoate + 2-Oxoglutarate <=> Succinate semialdehyde + L-Glutamate (R01648__cyto), EC 2.6.1.19
   C00026_2-Oxoglutarate + C00334_4-Aminobutanoate <=> C00232_Succinate semialdehyde + C00025_L-Glutamate  (cytoplasmic)
   Genes: XP_025334557.1 or XP_025334918.1

9. L-Glutamate => 4-Aminobutanoate + CO2 (R00261__cyto), EC 4.1.1.15
   C00025_L-Glutamate => C00334_4-Aminobutanoate + C00011  (cytoplasmic)
   Genes: XP_025338113.1 or XP_025338709.1

10. Succinate semialdehyde + NAD+ + H2O => Succinate + NADH + H+ (R00713__cyto), EC 1.2.1.24, 1.2.1.16
   C00232_Succinate semialdehyde + C00003_NAD+ + C00001 => C00004_NADH + C00042_Succinate + C00080_H+  (cytoplasmic)
   Genes: XP_025335906.1 or XP_025338598.1